iMM904_NADcorrected_1127_FTHFLm_YPEtoh (tlawrence3/Tasmanian-Devil): Methionine Metabolism
Organism: Saccharomyces cerevisiae S288C
17 reactions and 15 genes.

1. adenosylhomocysteinase (AHCi), EC 3.3.1.1
   S Adenosyl L homocysteine + H2O -> Adenosine + L_Homocysteine  (cytoplasm)
   Genes: SAH1 [YER043C]

2. methionine synthase (METS), EC 2.1.1.13
   5_Methyltetrahydrofolate + L_Homocysteine -> H + L_Methionine + 5 6 7 8 Tetrahydrofolate  (cytoplasm)
   Genes: MET6 [YER091C]

3. methionine adenosyltransferase (METAT), EC 2.5.1.6
   ATP + H2O + L_Methionine -> S Adenosyl L methionine + Phosphate + Diphosphate  (cytoplasm)
   Genes: SAM2 [YDR502C] or SAM1 [YLR180W]

4. adenosylmethionine decarboxylase (ADMDC), EC 4.1.1.50
   S Adenosyl L methionine + H -> S_Adenosylmethioninamine + CO2  (cytoplasm)
   Genes: SPE2 [YOL052C]

5. cystathione b lyase peroxisomal (CYSTLp), EC 4.4.1.8
   L_Cystathionine + H2O -> L_Homocysteine + Ammonium + Pyruvate  (peroxisome)
   Genes: STR3 [YGL184C]

6. homoserine O trans acetylase (HSERTA), EC 2.3.1.31
   Acetyl_CoA + L_Homoserine <-> O Acetyl L homoserine + Coenzyme_A  (cytoplasm)
   Genes: MET2 [YNL277W]

7. O acetylhomoserine thiol lyase (AHSERL2), EC 2.5.1.49
   O Acetyl L homoserine + Hydrogen_sulfide -> Acetate + H + L_Homocysteine  (cytoplasm)
   Genes: MET17 [YLR303W]

8. metb1 (METB1), EC 2.5.1.48
   O Acetyl L homoserine + L_Cysteine -> Acetate + L_Cystathionine + H  (cytoplasm)
   Genes: STR2 [YJR130C]

9. cystathionine g lyase (CYSTGL), EC 4.4.1.1
   L_Cystathionine + H2O -> 2_Oxobutanoate + L_Cysteine + Ammonium  (cytoplasm)
   Genes: CYS3 [YAL012W]

10. O succinylhomoserine lyase elimination reversible (SHSL4r), EC 2.5.1.48, 4.2.99.9, 4.3.1
   H2O + O Succinyl L homoserine <-> 2_Oxobutanoate + H + Ammonium + Succinate  (cytoplasm)
   Genes: YML082W

11. O succinylhomoserine lyase L cysteine (SHSL1), EC 2.5.1.48
   L_Cysteine + O Succinyl L homoserine -> L_Cystathionine + H + Succinate  (cytoplasm)

12. cystathionine b lyase (CYSTL), EC 4.4.1.8
   L_Cystathionine + H2O -> L_Homocysteine + Ammonium + Pyruvate  (cytoplasm)
   Genes: IRC7 [YFR055W]

13. 5 methylthioadenosine phosphorylase (MTAP), EC 2.4.2.28
   5_Methylthioadenosine + Phosphate -> 5 Methylthio 5 deoxy D ribose 1 phosphate + Adenine  (cytoplasm)
   Genes: MEU1 [YLR017W]

14. 5 methylthioribose 1 phosphate isomerase (MTRI), EC 5.3.1.23
   5 Methylthio 5 deoxy D ribose 1 phosphate <-> 5 Methylthio 5 deoxy D ribulose 1 phosphate  (cytoplasm)

15. 5 Methylthio 5 deoxy D ribulose 1 phosphate dehydratase (MDRPD), EC 4.2.1.109
   5 Methylthio 5 deoxy D ribulose 1 phosphate -> 2 3 diketo 5 methylthio 1 phosphopentane + H2O  (cytoplasm)

16. 2 3 diketo 5 methylthio 1 phosphopentane degradation reaction (DKMPPD2)
   2 3 diketo 5 methylthio 1 phosphopentane + 3 H2O -> 2 keto 4 methylthiobutyrate + Formate + 6 H + Phosphate  (cytoplasm)
   Genes: ADI1 [YMR009W] and UTR4 [YEL038W]

17. 2 keto 4 methylthiobutyrate transamination (UNK3), EC 2.6.1.5, 2.6.1.57
   2 keto 4 methylthiobutyrate + L_Glutamate -> 2_Oxoglutarate + L_Methionine  (cytoplasm)